Pathway: Biosynthesis of secondary metabolites - Streptococcus sp. A12 (part 1 of 2)
KEGG pathway stra01110
Organism: Streptococcus sp. A12 (Prokaryotes > Bacteria > Bacilli > Streptococcus)
Projected from a reference pathway through KEGG orthologs, so not all of it need apply to this organism.
Class: Pathway map

Valine/isoleucine biosynthesis, pyruvate => valine / 2-oxobutanoate => isoleucine (module M00019, complete in this genome)
1. Pyruvate <=> (S)-2-Acetolactate. (S)-2-Acetolactate + CO2 <=> 2 Pyruvate (R00226, EC 2.2.1.6). Catalysed by acetolactate synthase I/II/III large subunit: ATM98_08625; acetolactate synthase I/III small subunit: ATM98_08630.
2. (S)-2-Acetolactate <=> 3-Hydroxy-3-methyl-2-oxobutanoic acid (R05071, EC 1.1.1.86). Catalysed by ketol-acid reductoisomerase: ATM98_08635.
3. 3-Hydroxy-3-methyl-2-oxobutanoic acid <=> (R)-2,3-Dihydroxy-3-methylbutanoate. (R)-2,3-Dihydroxy-3-methylbutanoate + NADP+ <=> 3-Hydroxy-3-methyl-2-oxobutanoic acid + NADPH + H+ (R04440, EC 1.1.1.86). Catalysed by ketol-acid reductoisomerase: ATM98_08635.
  Alternative to steps 2-3: (S)-2-Acetolactate => (R)-2,3-Dihydroxy-3-methylbutanoate. (R)-2,3-Dihydroxy-3-methylbutanoate + NADP+ <=> (S)-2-Acetolactate + NADPH + H+ (R04439, EC 1.1.1.86). Catalysed by ketol-acid reductoisomerase: ATM98_08635.
4. (R)-2,3-Dihydroxy-3-methylbutanoate <=> 3-Methyl-2-oxobutanoic acid. (R)-2,3-Dihydroxy-3-methylbutanoate <=> 3-Methyl-2-oxobutanoic acid + H2O (R04441, EC 4.2.1.9). Catalysed by dihydroxy-acid dehydratase: ATM98_07430.
5. 3-Methyl-2-oxobutanoic acid <=> L-Valine. L-Valine + 2-Oxoglutarate <=> 3-Methyl-2-oxobutanoic acid + L-Glutamate (R01214, EC 2.6.1.42). Catalysed by branched-chain amino acid aminotransferase: ATM98_02195.
6. New starting compound: 2-Oxobutanoate <=> (S)-2-Aceto-2-hydroxybutanoate. Pyruvate + 2-Oxobutanoate <=> (S)-2-Aceto-2-hydroxybutanoate + CO2 (R08648, EC 2.2.1.6). Catalysed by acetolactate synthase I/II/III large subunit: ATM98_08625; acetolactate synthase I/III small subunit: ATM98_08630.
7. (S)-2-Aceto-2-hydroxybutanoate <=> (R)-3-Hydroxy-3-methyl-2-oxopentanoate (R05069, EC 1.1.1.86). Catalysed by ketol-acid reductoisomerase: ATM98_08635.
8. (R)-3-Hydroxy-3-methyl-2-oxopentanoate <=> (R)-2,3-Dihydroxy-3-methylpentanoate. (R)-2,3-Dihydroxy-3-methylpentanoate + NADP+ <=> (R)-3-Hydroxy-3-methyl-2-oxopentanoate + NADPH + H+ (R05068, EC 1.1.1.86). Catalysed by ketol-acid reductoisomerase: ATM98_08635.
9. (R)-2,3-Dihydroxy-3-methylpentanoate <=> (S)-3-Methyl-2-oxopentanoic acid. (R)-2,3-Dihydroxy-3-methylpentanoate <=> (S)-3-Methyl-2-oxopentanoic acid + H2O (R05070, EC 4.2.1.9). Catalysed by dihydroxy-acid dehydratase: ATM98_07430.
10. (S)-3-Methyl-2-oxopentanoic acid <=> L-Isoleucine. L-Isoleucine + 2-Oxoglutarate <=> (S)-3-Methyl-2-oxopentanoic acid + L-Glutamate (R02199, EC 2.6.1.42). Catalysed by branched-chain amino acid aminotransferase: ATM98_02195.

Tryptophan biosynthesis, chorismate => tryptophan (module M00023, complete in this genome)
1. Chorismate <=> Anthranilate. Chorismate + Ammonia <=> Anthranilate + Pyruvate + H2O (R00985, EC 4.1.3.27). Catalysed by anthranilate synthase component I: ATM98_03665; anthranilate synthase component II: ATM98_03660. Alternatively: Chorismate + L-Glutamine <=> Anthranilate + Pyruvate + L-Glutamate (R00986, EC 4.1.3.27). Catalysed by anthranilate synthase component I: ATM98_03665; anthranilate synthase component II: ATM98_03660.
2. Anthranilate <=> N-(5-Phospho-D-ribosyl)anthranilate. N-(5-Phospho-D-ribosyl)anthranilate + Diphosphate <=> Anthranilate + 5-Phospho-alpha-D-ribose 1-diphosphate (R01073, EC 2.4.2.18). Catalysed by anthranilate phosphoribosyltransferase: ATM98_03655.
3. N-(5-Phospho-D-ribosyl)anthranilate <=> 1-(2-Carboxyphenylamino)-1-deoxy-D-ribulose 5-phosphate (R03509, EC 5.3.1.24). Catalysed by phosphoribosylanthranilate isomerase: ATM98_03645.
4. 1-(2-Carboxyphenylamino)-1-deoxy-D-ribulose 5-phosphate <=> Indoleglycerol phosphate. 1-(2-Carboxyphenylamino)-1-deoxy-D-ribulose 5-phosphate <=> Indoleglycerol phosphate + CO2 + H2O (R03508, EC 4.1.1.48). Catalysed by indole-3-glycerol phosphate synthase: ATM98_03650.
5. Indoleglycerol phosphate <=> L-Tryptophan. L-Serine + Indoleglycerol phosphate <=> L-Tryptophan + D-Glyceraldehyde 3-phosphate + H2O (R02722, EC 4.2.1.20). Catalysed by tryptophan synthase alpha chain: ATM98_03635; tryptophan synthase beta chain: ATM98_00345, ATM98_03640.

Threonine biosynthesis, aspartate => homoserine => threonine (module M00018, complete in this genome)
1. L-Aspartate <=> 4-Phospho-L-aspartate. ATP + L-Aspartate <=> ADP + 4-Phospho-L-aspartate (R00480, EC 2.7.2.4). Catalysed by aspartate kinase: ATM98_08775.
2. 4-Phospho-L-aspartate <=> L-Aspartate 4-semialdehyde. L-Aspartate 4-semialdehyde + Orthophosphate + NADP+ <=> 4-Phospho-L-aspartate + NADPH + H+ (R02291, EC 1.2.1.11). Catalysed by aspartate-semialdehyde dehydrogenase: ATM98_02355.
3. L-Aspartate 4-semialdehyde <=> L-Homoserine. L-Homoserine + NAD+ <=> L-Aspartate 4-semialdehyde + NADH + H+ (R01773, EC 1.1.1.3). Catalysed by homoserine dehydrogenase: ATM98_03525. Alternatively: L-Homoserine + NADP+ <=> L-Aspartate 4-semialdehyde + NADPH + H+ (R01775, EC 1.1.1.3). Catalysed by homoserine dehydrogenase: ATM98_03525.
4. L-Homoserine <=> O-Phospho-L-homoserine. ATP + L-Homoserine <=> ADP + O-Phospho-L-homoserine (R01771, EC 2.7.1.39). Catalysed by homoserine kinase: ATM98_03520.
5. O-Phospho-L-homoserine <=> L-Threonine. O-Phospho-L-homoserine + H2O <=> L-Threonine + Orthophosphate (R01466, EC 4.2.3.1). Catalysed by threonine synthase: ATM98_07515.

Leucine biosynthesis, 2-oxoisovalerate => 2-oxoisocaproate (module M00432, complete in this genome)
1. 3-Methyl-2-oxobutanoic acid + Acetyl-CoA <=> alpha-Isopropylmalate. alpha-Isopropylmalate + CoA <=> Acetyl-CoA + 3-Methyl-2-oxobutanoic acid + H2O (R01213, EC 2.3.3.13). Catalysed by 2-isopropylmalate synthase: ATM98_02125.
2. alpha-Isopropylmalate <=> (2R,3S)-3-Isopropylmalate. alpha-Isopropylmalate <=> 2-Isopropylmaleate + H2O (R03968, EC 4.2.1.33). Catalysed by 3-isopropylmalate/(R)-2-methylmalate dehydratase large subunit: ATM98_02140; 3-isopropylmalate/(R)-2-methylmalate dehydratase small subunit: ATM98_02145. Then: (2R,3S)-3-Isopropylmalate <=> 2-Isopropylmaleate + H2O (R04001, EC 4.2.1.33). Catalysed by 3-isopropylmalate/(R)-2-methylmalate dehydratase large subunit: ATM98_02140; 3-isopropylmalate/(R)-2-methylmalate dehydratase small subunit: ATM98_02145.
3. (2R,3S)-3-Isopropylmalate => 4-Methyl-2-oxopentanoate. (2R,3S)-3-Isopropylmalate + NAD+ <=> (2S)-2-Isopropyl-3-oxosuccinate + NADH + H+ (R04426, EC 1.1.1.85). Catalysed by 3-isopropylmalate dehydrogenase: ATM98_02130. Then: 4-Methyl-2-oxopentanoate + CO2 <=> (2S)-2-Isopropyl-3-oxosuccinate (R01652). Non-enzymatic.

dTDP-L-Rha biosynthesis, Glc-1P => dTDP-L-Rha (module M00793, complete in this genome)
1. D-Glucose 1-phosphate <=> dTDP-glucose. dTTP + D-Glucose 1-phosphate <=> Diphosphate + dTDP-glucose (R02328, EC 2.7.7.24). Catalysed by glucose-1-phosphate thymidylyltransferase: ATM98_01780.
2. dTDP-glucose <=> dTDP-4-oxo-6-deoxy-D-glucose. dTDP-glucose <=> dTDP-4-oxo-6-deoxy-D-glucose + H2O (R06513, EC 4.2.1.46). Catalysed by dTDP-glucose 4,6-dehydratase: ATM98_01790.
3. dTDP-4-oxo-6-deoxy-D-glucose <=> dTDP-4-dehydro-beta-L-rhamnose (R06514, EC 5.1.3.13). Catalysed by dTDP-4-dehydrorhamnose 3,5-epimerase: ATM98_01785.
4. dTDP-4-dehydro-beta-L-rhamnose <=> dTDP-L-rhamnose. dTDP-L-rhamnose + NADP+ <=> dTDP-4-dehydro-beta-L-rhamnose + NADPH + H+ (R02777, EC 1.1.1.133). Catalysed by dTDP-4-dehydrorhamnose reductase: ATM98_03470.

C10-C20 isoprenoid biosynthesis, bacteria (module M00364, complete in this genome)
1. Dimethylallyl diphosphate + Isopentenyl diphosphate <=> Geranyl diphosphate. Dimethylallyl diphosphate + Isopentenyl diphosphate <=> Diphosphate + Geranyl diphosphate (R01658, EC 2.5.1.1). Catalysed by geranylgeranyl diphosphate synthase, type II: ATM98_00480.
2. Geranyl diphosphate + Isopentenyl diphosphate <=> trans,trans-Farnesyl diphosphate. Geranyl diphosphate + Isopentenyl diphosphate <=> Diphosphate + trans,trans-Farnesyl diphosphate (R02003, EC 2.5.1.10). Catalysed by geranylgeranyl diphosphate synthase, type II: ATM98_00480.
3. trans,trans-Farnesyl diphosphate + Isopentenyl diphosphate <=> Geranylgeranyl diphosphate. trans,trans-Farnesyl diphosphate + Isopentenyl diphosphate <=> Diphosphate + Geranylgeranyl diphosphate (R02061, EC 2.5.1.29). Catalysed by geranylgeranyl diphosphate synthase, type II: ATM98_00480.

Cysteine biosynthesis, serine => cysteine (module M00021, complete in this genome)
1. L-Serine <=> O-Acetyl-L-serine. L-Serine + Acetyl-CoA <=> O-Acetyl-L-serine + CoA (R00586, EC 2.3.1.30). Catalysed by serine O-acetyltransferase: ATM98_05720.
2. O-Acetyl-L-serine + Hydrogen sulfide <=> L-Cysteine. O-Acetyl-L-serine + Hydrogen sulfide <=> L-Cysteine + Acetate (R00897, EC 2.5.1.47). Catalysed by cysteine synthase: ATM98_00085.

Lysine biosynthesis, DAP aminotransferase pathway, aspartate => lysine (module M00527, partly present)
1. L-Aspartate <=> 4-Phospho-L-aspartate. Reaction R00480 (ATM98_08775), as in step 1 of module M00018.
2. 4-Phospho-L-aspartate <=> L-Aspartate 4-semialdehyde. Reaction R02291 (ATM98_02355), as in step 2 of module M00018.
3. L-Aspartate 4-semialdehyde <=> (2S,4S)-4-Hydroxy-2,3,4,5-tetrahydrodipicolinate. L-Aspartate 4-semialdehyde + Pyruvate <=> (2S,4S)-4-Hydroxy-2,3,4,5-tetrahydrodipicolinate + H2O (R10147, EC 4.3.3.7). Catalysed by 4-hydroxy-tetrahydrodipicolinate synthase: ATM98_02360.
4. (2S,4S)-4-Hydroxy-2,3,4,5-tetrahydrodipicolinate <=> 2,3,4,5-Tetrahydrodipicolinate. 2,3,4,5-Tetrahydrodipicolinate + NAD+ + H2O <=> (2S,4S)-4-Hydroxy-2,3,4,5-tetrahydrodipicolinate + NADH + H+ (R04198, EC 1.17.1.8). Catalysed by 4-hydroxy-tetrahydrodipicolinate reductase: ATM98_02745. Alternatively: 2,3,4,5-Tetrahydrodipicolinate + NADP+ + H2O <=> (2S,4S)-4-Hydroxy-2,3,4,5-tetrahydrodipicolinate + NADPH + H+ (R04199, EC 1.17.1.8). Catalysed by 4-hydroxy-tetrahydrodipicolinate reductase: ATM98_02745.
5. 2,3,4,5-Tetrahydrodipicolinate <=> LL-2,6-Diaminoheptanedioate. Reaction R07613. No gene is listed for this step.
6. LL-2,6-Diaminoheptanedioate <=> meso-2,6-Diaminoheptanedioate. Reaction R02735. No gene is listed for this step.
7. meso-2,6-Diaminoheptanedioate <=> L-Lysine. meso-2,6-Diaminoheptanedioate <=> L-Lysine + CO2 (R00451, EC 4.1.1.20). Catalysed by diaminopimelate decarboxylase: ATM98_04670.

Shikimate pathway, phosphoenolpyruvate + erythrose-4P => chorismate (module M00022, partly present)
1. Phosphoenolpyruvate + D-Erythrose 4-phosphate <=> 2-Dehydro-3-deoxy-D-arabino-heptonate 7-phosphate. Phosphoenolpyruvate + D-Erythrose 4-phosphate + H2O <=> 2-Dehydro-3-deoxy-D-arabino-heptonate 7-phosphate + Orthophosphate (R01826, EC 2.5.1.54). Catalysed by 3-deoxy-7-phosphoheptulonate synthase: ATM98_05060.
2. 2-Dehydro-3-deoxy-D-arabino-heptonate 7-phosphate <=> 3-Dehydroquinate. 2-Dehydro-3-deoxy-D-arabino-heptonate 7-phosphate <=> 3-Dehydroquinate + Orthophosphate (R03083, EC 4.2.3.4). Catalysed by 3-dehydroquinate synthase: ATM98_03210.
3. 3-Dehydroquinate <=> 3-Dehydroshikimate. 3-Dehydroquinate <=> 3-Dehydroshikimate + H2O (R03084, EC 4.2.1.10). Catalysed by 3-dehydroquinate dehydratase I: aroD (ATM98_03220).
4. 3-Dehydroshikimate <=> Shikimate. Reaction R02413. No gene is listed for this step.
5. Shikimate <=> Shikimate 3-phosphate. ATP + Shikimate <=> ADP + Shikimate 3-phosphate (R02412, EC 2.7.1.71). Catalysed by shikimate kinase: ATM98_03185.
6. Shikimate 3-phosphate <=> 5-O-(1-Carboxyvinyl)-3-phosphoshikimate. Phosphoenolpyruvate + Shikimate 3-phosphate <=> Orthophosphate + 5-O-(1-Carboxyvinyl)-3-phosphoshikimate (R03460, EC 2.5.1.19). Catalysed by 3-phosphoshikimate 1-carboxyvinyltransferase: ATM98_03190.
7. 5-O-(1-Carboxyvinyl)-3-phosphoshikimate <=> Chorismate. 5-O-(1-Carboxyvinyl)-3-phosphoshikimate <=> Chorismate + Orthophosphate (R01714, EC 4.2.3.5). Catalysed by chorismate synthase: ATM98_03205.

C5 isoprenoid biosynthesis, mevalonate pathway (module M00095, partly present)
1. Acetyl-CoA <=> Acetoacetyl-CoA. Reaction R00238. No gene is listed for this step.
2. Acetoacetyl-CoA + Acetyl-CoA <=> (S)-3-Hydroxy-3-methylglutaryl-CoA. (S)-3-Hydroxy-3-methylglutaryl-CoA + CoA <=> Acetyl-CoA + H2O + Acetoacetyl-CoA (R01978, EC 2.3.3.10). Catalysed by hydroxymethylglutaryl-CoA synthase: ATM98_05870.
3. (S)-3-Hydroxy-3-methylglutaryl-CoA <=> (R)-Mevalonate. Reaction R02082. No gene is listed for this step.
4. (R)-Mevalonate <=> (R)-5-Phosphomevalonate. ATP + (R)-Mevalonate <=> ADP + (R)-5-Phosphomevalonate (R02245, EC 2.7.1.36). Catalysed by mevalonate kinase: ATM98_05895.
5. (R)-5-Phosphomevalonate <=> (R)-5-Diphosphomevalonate. ATP + (R)-5-Phosphomevalonate <=> ADP + (R)-5-Diphosphomevalonate (R03245, EC 2.7.4.2). Catalysed by phosphomevalonate kinase: ATM98_05885.
6. (R)-5-Diphosphomevalonate <=> Isopentenyl diphosphate. ATP + (R)-5-Diphosphomevalonate <=> ADP + Orthophosphate + Isopentenyl diphosphate + CO2 (R01121, EC 4.1.1.33). Catalysed by diphosphomevalonate decarboxylase: ATM98_05890.
7. Isopentenyl diphosphate <=> Dimethylallyl diphosphate (R01123, EC 5.3.3.2). Catalysed by isopentenyl-diphosphate Delta-isomerase: ATM98_05880.

Trehalose biosynthesis, D-glucose-1P => trehalose (module M00565, partly present)
1. D-Glucose 1-phosphate <=> ADP-glucose. ATP + D-Glucose 1-phosphate <=> Diphosphate + ADP-glucose (R00948, EC 2.7.7.27). Catalysed by glucose-1-phosphate adenylyltransferase: glgC (ATM98_01115), ATM98_01120.
2. ADP-glucose <=> Amylose. ADP-glucose + Amylose <=> ADP + Amylose (R02421, EC 2.4.1.21). Catalysed by starch synthase: ATM98_01125.
3. Amylose <=> Starch (R02110, EC 2.4.1.18). Catalysed by 1,4-alpha-glucan branching enzyme: ATM98_01110.
4. Starch <=> Maltodextrin. Reaction R11261. No gene is listed for this step.
5. Maltodextrin <=> 1-alpha-D-[(1->4)-alpha-D-Glucosyl](n-1)-alpha-D-glucopyranoside. Reaction R01824. No gene is listed for this step.
6. 1-alpha-D-[(1->4)-alpha-D-Glucosyl](n-1)-alpha-D-glucopyranoside <=> alpha,alpha-Trehalose. Reaction R11256. No gene is listed for this step.

Ornithine-ammonia cycle (module M00978, partly present)
1. Ammonia <=> L-Glutamine. ATP + L-Glutamate + Ammonia <=> ADP + Orthophosphate + L-Glutamine (R00253, EC 6.3.1.2). Catalysed by glutamine synthetase: ATM98_05995.
2. L-Glutamine <=> Carbamoyl phosphate. 2 ATP + L-Glutamine + HCO3- + H2O <=> 2 ADP + Orthophosphate + L-Glutamate + Carbamoyl phosphate (R00575, EC 6.3.5.5). Catalysed by carbamoyl-phosphate synthase large subunit: ATM98_02855; carbamoyl-phosphate synthase small subunit: ATM98_02860.
3. Carbamoyl phosphate <=> L-Citrulline. Carbamoyl phosphate + L-Ornithine <=> Orthophosphate + L-Citrulline (R01398, EC 2.1.3.3). Catalysed by ornithine carbamoyltransferase: ATM98_00990.
4. L-Citrulline <=> N-(L-Arginino)succinate. Reaction R01954. No gene is listed for this step.
5. N-(L-Arginino)succinate <=> L-Arginine. Reaction R01086. No gene is listed for this step.
6. L-Arginine <=> CO2 + Ammonia. Reaction R13308. No gene is listed for this step.

Phenylalanine biosynthesis, chorismate => phenylpyruvate => phenylalanine (module M00024, partly present)
1. Chorismate <=> Prephenate (R01715, EC 5.4.99.5). Catalysed by chorismate mutase: ATM98_01970.
2. Prephenate <=> Phenylpyruvate. Prephenate <=> Phenylpyruvate + H2O + CO2 (R01373, EC 4.2.1.51). Catalysed by prephenate dehydratase: ATM98_03180.
3. Phenylpyruvate <=> L-Phenylalanine. Reaction R00694. No gene is listed for this step.

Further reactions
  (S)-3-Hydroxy-3-methylglutaryl-CoA <=> (R)-Mevalonate. (R)-Mevalonate + CoA + 2 NAD+ <=> (S)-3-Hydroxy-3-methylglutaryl-CoA + 2 NADH + 2 H+ (R02081, EC 1.1.1.88). Catalysed by hydroxymethylglutaryl-CoA reductase: ATM98_05875.
  Protoporphyrin <=> Heme. Protoporphyrin + Fe2+ <=> Heme + 2 H+ (R00310, EC 4.98.1.1). Catalysed by protoporphyrin/coproporphyrin ferrochelatase: ATM98_01650.
  2-Phosphoglycolate <=> Glycolate. 2-Phosphoglycolate + H2O <=> Glycolate + Orthophosphate (R01334, EC 3.1.3.18). Catalysed by phosphoglycolate phosphatase: ATM98_06820.
  Glycine <=> L-Serine. 5,10-Methylenetetrahydrofolate + Glycine + H2O <=> Tetrahydrofolate + L-Serine (R00945, EC 2.1.2.1). Catalysed by glycine hydroxymethyltransferase: glyA (ATM98_02530).
  Glycine <=> Ammonia. Glycine + Tetrahydrofolate + NAD+ <=> 5,10-Methylenetetrahydrofolate + Ammonia + CO2 + NADH + H+ (R01221, EC 1.4.1.27). Catalysed by dihydrolipoyl dehydrogenase: ATM98_02440.
  5-Amino-6-(5'-phospho-D-ribitylamino)uracil <=> 5-Amino-6-(1-D-ribitylamino)uracil. 5-Amino-6-(5'-phospho-D-ribitylamino)uracil + H2O <=> 5-Amino-6-(1-D-ribitylamino)uracil + Orthophosphate (R07280, EC 3.1.3.104). Catalysed by 5-amino-6-(5-phospho-D-ribitylamino)uracil phosphatase: ATM98_08875.
  Riboflavin <=> FMN. ATP + Riboflavin <=> ADP + FMN (R00549, EC 2.7.1.26). Catalysed by riboflavin kinase / FMN adenylyltransferase: ATM98_01420.
  FMN <=> FAD. ATP + FMN <=> Diphosphate + FAD (R00161, EC 2.7.7.2). Catalysed by riboflavin kinase / FMN adenylyltransferase: ATM98_01420.
  D-Fructose 6-phosphate <=> D-Mannose 6-phosphate. D-Mannose 6-phosphate <=> D-Fructose 6-phosphate (R00772, EC 5.3.1.8). Catalysed by mannose-6-phosphate isomerase: ATM98_05080.
  Anthraniloyl-CoA <=> 2-Methylquinolin-4-ol. Anthraniloyl-CoA + 2 Malonyl-CoA <=> 2-Methylquinolin-4-ol + 3 CO2 + 3 CoA (R12049, EC 2.3.1.-). Catalysed by acyl carrier protein: ATM98_07155, ATM98_08795.
  Indoleglycerol phosphate <=> Indole. Indoleglycerol phosphate <=> Indole + D-Glyceraldehyde 3-phosphate (R02340, EC 4.2.1.20). Catalysed by tryptophan synthase alpha chain: ATM98_03635; tryptophan synthase beta chain: ATM98_00345, ATM98_03640.
  L-Methionine <=> S-Adenosyl-L-methionine. Orthophosphate + Diphosphate + S-Adenosyl-L-methionine <=> ATP + L-Methionine + H2O (R00177, EC 2.5.1.6). Catalysed by S-adenosylmethionine synthetase: ATM98_03310.
  L-Arogenate <=> L-Phenylalanine. L-Arogenate <=> L-Phenylalanine + H2O + CO2 (R00691, EC 4.2.1.51). Catalysed by prephenate dehydratase: ATM98_03180.
  trans,trans-Farnesyl diphosphate <=> di-trans,poly-cis-Undecaprenyl diphosphate. trans,trans-Farnesyl diphosphate + 8 Isopentenyl diphosphate <=> di-trans,poly-cis-Undecaprenyl diphosphate + 8 Diphosphate (R06447, EC 2.5.1.31). Catalysed by undecaprenyl diphosphate synthase: ATM98_08340.
  Acyl-carrier protein + Malonyl-CoA <=> Malonyl-[acyl-carrier protein]. Malonyl-CoA + Acyl-carrier protein <=> CoA + Malonyl-[acyl-carrier protein] (R01626, EC 2.3.1.39). Catalysed by [acyl-carrier-protein] S-malonyltransferase: ATM98_08805.
  Acetyl-CoA <=> Malonyl-CoA. ATP + Acetyl-CoA + HCO3- <=> ADP + Orthophosphate + Malonyl-CoA (R00742, EC 6.4.1.2). Catalysed by acetyl-CoA carboxylase, biotin carboxylase subunit: ATM98_08830; acetyl-CoA carboxylase carboxyl transferase subunit alpha: ATM98_08840; acetyl-CoA carboxylase carboxyl transferase subunit beta: ATM98_08835; acetyl-CoA carboxylase biotin carboxyl carrier protein: ATM98_08820.
  Malonyl-CoA <=> Dodecanoyl-[acyl-carrier protein]. Malonyl-CoA + Acetyl-CoA <=> Dodecanoyl-[acyl-carrier protein] (R11671). Catalysed by 3-oxoacyl-[acyl-carrier protein] reductase: fabG (ATM98_00630), ATM98_08810; [acyl-carrier-protein] S-malonyltransferase: ATM98_08805.
  Pyruvate <=> Phosphoenolpyruvate. ATP + Pyruvate <=> ADP + Phosphoenolpyruvate (R00200, EC 2.7.1.40). Catalysed by pyruvate kinase: ATM98_01360.
  Pyruvate <=> Acetyl-CoA. Pyruvate + CoA + NAD+ <=> Acetyl-CoA + CO2 + NADH + H+ (R00209, EC 1.2.1.104). Catalysed by pyruvate dehydrogenase E1 component subunit alpha: ATM98_02425; pyruvate dehydrogenase E1 component subunit beta: ATM98_02430; dihydrolipoyl dehydrogenase: ATM98_02440; pyruvate dehydrogenase E2 component (dihydrolipoyllysine-residue acetyltransferase): ATM98_02435.
  Dimethylallyl diphosphate <=> tRNA containing 6-isopentenyladenosine. Dimethylallyl diphosphate + tRNA adenine <=> Diphosphate + tRNA containing 6-isopentenyladenosine (R01122, EC 2.5.1.75). Catalysed by tRNA dimethylallyltransferase: ATM98_01695.
  Menaquinone <=> Menaquinol. Menaquinone + H+ + NADH <=> Menaquinol + NAD+ (R02964, EC 1.6.5.2). Catalysed by NAD(P)H dehydrogenase (quinone): ATM98_02910.
  Phylloquinol <=> Phylloquinone. Phylloquinone + NADH + H+ <=> Phylloquinol + NAD+ (R03816, EC 1.6.5.2). Catalysed by NAD(P)H dehydrogenase (quinone): ATM98_02910.
  (S)-2-Acetolactate <=> (R)-Acetoin. (S)-2-Acetolactate <=> (R)-Acetoin + CO2 (R02948, EC 4.1.1.5). Catalysed by acetolactate decarboxylase: ATM98_03805.
